Methane metabolism in Anaerobutyricum hallii
Subsystem of 39488.252 (emmamglass/ProbioticsAndWomensHealth), a genome-scale metabolic model of Anaerobutyricum hallii. It holds 10 reactions and 15 genes.
The model file names no subsystems; reactions are grouped by the subsystem or pathway that their identifiers have in BiGG, VMH, KEGG or MetaCyc, so a group may be only a fragment of its pathway.
Gene identifiers with a prefix, such as ehl:EHLA_2243, appear to be sequence matches in KEGG and can belong to other species.

1. carbon-monoxide,water:ferredoxin oxidoreductase, EC 1.2.7.4
   CO2 + 3 H+ + Reducedferredoxin <=> CO + H2O + Oxidizedferredoxin  (cytosol)
   Genes: ehl:EHLA_2243

2. rxn07849, EC 1.2.99.5
   Formylmethanofuran + H2O <=> Methanofuran + Formate  (cytosol)
   Genes: dth:DICTH_1969 or doa:AXF15_11390

3. Formate dehydrogenase (NADP+), EC 1.17.1.10, 1.2.1.43
   NADP + Formate => NADPH + CO2  (cytosol)
   Genes: dov:DSCO28_50930 or dov:DSCO28_60770

4. Fructose-Bisphosphate Aldolase, Putative, EC 4.1.2.13
   Glycerone-phosphate + Glyceraldehyde3-phosphate <=> D-fructose-1,6-bisphosphate  (cytosol)
   Genes: ehl:EHLA_0347 or emt:CPZ25_010070

5. Fructose-1,6-Bisphosphatase, Putative / D-Fructose-1,6-Bisphosphate 1-Phosphohydrolase, Putative / Fbpase, Putative, EC 3.1.3.11
   D-fructose-1,6-bisphosphate + H2O <=> D-fructose-6-phosphate + Phosphate  (cytosol)
   Genes: ehl:EHLA_2301

6. Phosphofructokinase, EC 2.7.1.11
   ATP + D-fructose-6-phosphate <=> ADP + H+ + D-fructose-1,6-bisphosphate  (cytosol)
   Genes: ehl:EHLA_0586 or ehl:EHLA_3223 or ehl:EHLA_0314

7. D-Arabino-Hex-3-Ulose-6-Phosphate Isomerase, EC 5.3.1.27
   D-arabino-6-Phospho-hex-3-ulose <=> D-fructose-6-phosphate  (cytosol)
   Genes: lbm:DS830_06210

8. 5,10-methylenetetrahydromethanopterin:glycine hydroxymethyltransferase, EC 2.1.2.-, 2.1.2.1
   H4MPT + L-Serine <=> 5,10-Methylenetetrahydromethanopterin + H2O + Glycine  (cytosol)
   Genes: ehl:EHLA_1661

9. Methylamine:L-glutamate N-methyltransferase, EC 2.1.1.21
   Methanamine + L-Glutamate <=> N-Methyl-L-glutamate + NH3  (cytosol)
   Genes: mru:mru_0810

10. Methanol:Coenzyme M Methyltransferase, EC 2.1.1.-, 2.1.1.90
   CoM + Methanol => Methyl CoM + H2O  (cytosol)
   Genes: ehl:EHLA_1216

Genes: ehl:EHLA_2301, dov:DSCO28_50930, dov:DSCO28_60770, ehl:EHLA_2243, ehl:EHLA_0586, ehl:EHLA_3223, ehl:EHLA_0314, dth:DICTH_1969, doa:AXF15_11390, ehl:EHLA_0347, emt:CPZ25_010070, ehl:EHLA_1661, mru:mru_0810, ehl:EHLA_1216, lbm:DS830_06210